Aminosugar metabolism in Streptococcus sanguinis SK115
Subsystem of AGORA2 Streptococcus sanguinis SK115, a genome-scale metabolic model of Streptococcus sanguinis SK115, version 2.01. It holds 21 reactions and 31 genes.

1. Hexosaminidase (AHEXASE3), EC 3.2.1.52
   N,N-diacetylchitobiose + H2O <-> 2 N-acetyl-D-glucosamine  (cytosol)
   Genes: WP_002906662.1 or HMPREF9382_RS07395

2. N-Acetylglucosamine Kinase (ACGAMK), EC 2.7.1.59
   N-acetyl-D-glucosamine + ATP -> N-acetyl-D-glucosamine 6-phosphate(2-) + ADP + H+  (cytosol)

3. Phosphoacetylglucosamine Mutase (ACGAMPM), EC 5.4.2.3
   N-acetyl-D-glucosamine 6-phosphate(2-) <-> N-Acetyl-D-glucosamine 1-phosphate  (cytosol)
   Genes: WP_002906474.1 or HMPREF9382_RS08215 or WP_002906378.1

4. UDP-N-Acetylglucosamine Diphosphorylase (UAGDP), EC 2.7.7.23
   N-Acetyl-D-glucosamine 1-phosphate + H+ + UTP -> Diphosphate + UDP-N-acetyl-alpha-D-glucosamine(2-)  (cytosol)
   Genes: 888810.3.168_5_4.peg

5. UDP-N-acetylglucosamine 2-epimerase (UAG2E), EC 5.1.3.14
   UDP-N-acetyl-alpha-D-glucosamine(2-) <-> UDP-N-acetyl-D-mannosamine  (cytosol)
   Genes: WP_002907454.1 or HMPREF9382_RS03405

6. beta-1,4-N-acetylmannosaminyltransferase (UACMAMAT), EC 2.4.1.187
   UDP-N-acetyl-D-mannosamine + Undecaprenyl diphospho N-acetyl-glucosamine <-> N-Acetyl-beta-D-mannosaminyl-1,4-N-acetyl-D- glucosaminyldiphosphoundecaprenol + H+ + UDP  (cytosol)

7. UDP-N-acetyl-D-glucosamine 2-epimerase (Hydrolysis) (UAG2EMA), EC 3.2.1.183, 5.1.3.14, 5.1.3.7
   H2O + UDP-N-acetyl-alpha-D-glucosamine(2-) <-> N-acetyl-D-mannosamine + H+ + UDP  (cytosol)
   Genes: WP_002907454.1 or HMPREF9382_RS03405

8. N-acetylneuraminate synthase (ACNAMS), EC 2.5.1.56, 4.1.3.19
   N-acetyl-D-mannosamine + H2O + Phosphoenolpyruvate -> N-acetylneuraminate + phosphate  (cytosol)
   Genes: WP_002906161.1

9. N-Acetylneuraminate lyase (ACNML), EC 4.1.3.3
   N-acetylneuraminate -> N-acetyl-D-mannosamine + Pyruvate  (cytosol)
   Genes: (WP_002907698.1 or HMPREF9382_RS02220) or (WP_002907698.1 or HMPREF9382_RS02220)

10. N-Acetyl-D-Mannosamine Kinase (AMANK), EC 2.7.1.60
   N-acetyl-D-mannosamine + ATP -> N-acetyl-D-mannosamine 6-phosphate(2-) + ADP + H+  (cytosol)
   Genes: HMPREF9382_RS02200

11. N-Acetylneuraminate 9-Phosphate Pyruvate-Lyase (Pyruvate-Phosphorylating) (ACNAM9PL), EC 2.5.1.57
   N-acetyl-D-mannosamine 6-phosphate(2-) + H2O + Phosphoenolpyruvate -> N-Acetylneuraminate 9-phosphate + phosphate  (cytosol)
   Genes: WP_002906161.1

12. N-acetylmannosamine 6-phosphate epimerase (AMANAPEr), EC 5.1.3.9
   N-acetyl-D-mannosamine 6-phosphate(2-) <-> N-acetyl-D-glucosamine 6-phosphate(2-)  (cytosol)
   Genes: HMPREF9382_RS02225 or WP_002907697.1

13. N-Acetylglucosamine-6-Phosphate Deacetylase (AGDC), EC 3.5.1.25
   N-acetyl-D-glucosamine 6-phosphate(2-) + H2O -> Acetate + D-Glucosamine 6-phosphate  (cytosol)
   Genes: WP_002908126.1 or HMPREF9382_RS00330

14. Glucosamine-6-Phosphate Deaminase (G6PDA), EC 3.5.99.6
   D-Glucosamine 6-phosphate + H2O -> D-Fructose 6-phosphate + Ammonium  (cytosol)
   Genes: WP_002906971.1 or HMPREF9382_RS05930

15. Glutamine-Fructose-6-Phosphate Transaminase (GF6PTA), EC 2.6.1.16
   D-Fructose 6-phosphate + L-glutamine -> D-Glucosamine 6-phosphate + L-glutamate  (cytosol)
   Genes: 888810.3.1991.peg

16. CMP Sialic Acid Synthase (CMPSAS), EC 2.7.7.43
   N-acetylneuraminate + CTP -> CMP-N-acetyl-beta-neuraminate(2-) + Diphosphate  (cytosol)
   Genes: HMPREF9382_RS04265

17. Acetyl-CoA:N-acetylneuraminate 4-O-acetyltransferase (NANAT)
   Acetyl-CoA + N-acetylneuraminate <-> N-Acetyl-4-O-acetylneuraminate + CoA  (cytosol)
   Genes: WP_002906332.1

18. UDP-N-Acetylglucosamine 4-Epimerase (UAG4E), EC 5.1.3.7
   UDP-N-acetyl-alpha-D-glucosamine(2-) <-> UDP-N-acetyl-D-galactosamine(2-)  (cytosol)
   Genes: HMPREF9382_RS01800 or HMPREF9382_RS07120 or HMPREF9382_RS01840 or WP_002907821.1

19. UDP-N-acetylglucosamine 1-carboxyvinyltransferase (EC 2.5.1.7) (UAGCVT_r)
   Phosphoenolpyruvate + UDP-N-acetyl-alpha-D-glucosamine(2-) <-> phosphate + UDP-N-acetyl-3-O-(1-carboxyvinyl)-D-glucosamine  (cytosol)
   Genes: HMPREF9382_RS06180 or HMPREF9382_RS09475 or WP_002895048.1 or WP_002897900.1

20. CDPglucose 4,6-hydro-lyase (CDPGHL), EC 4.2.1.45
   CDPglucose -> CDP-4-dehydro-6-deoxy-D-glucose + H2O  (cytosol)
   Genes: HMPREF9382_RS04500 or WP_002907221.1

21. UDPglucosamine 4-epimerase (G4E)
   UDP-glucosamine <-> UDP-galactosamine  (cytosol)
   Genes: HMPREF9382_RS01840 or WP_002907821.1 or HMPREF9382_RS07120 or HMPREF9382_RS01800

Genes: WP_002906474.1, HMPREF9382_RS08215, WP_002906378.1, WP_002906161.1, WP_002907698.1, HMPREF9382_RS02220, WP_002908126.1, HMPREF9382_RS00330, WP_002906662.1, HMPREF9382_RS07395, HMPREF9382_RS02225, WP_002907697.1, HMPREF9382_RS02200, HMPREF9382_RS04500, WP_002907221.1, HMPREF9382_RS04265, HMPREF9382_RS01840, WP_002907821.1, HMPREF9382_RS07120, HMPREF9382_RS01800, WP_002906971.1, HMPREF9382_RS05930, 888810.3.1991.peg, WP_002906332.1, WP_002907454.1, HMPREF9382_RS03405, HMPREF9382_RS06180, HMPREF9382_RS09475, WP_002895048.1, WP_002897900.1, 888810.3.168_5_4.peg